Selenocompound metabolism in Bacteriovorax marinus (strain ATCC BAA-682 / DSM 15412 / SJ)
Subsystem of Path2Models BMID000000140756, a genome-scale metabolic model of Bacteriovorax marinus (strain ATCC BAA-682 / DSM 15412 / SJ). It holds 7 reactions and 7 genes.
The model assigns no subsystems; reactions are grouped by the KEGG pathway of their KEGG reaction, so a group may be only a fragment of its pathway. Arrows are two-way because the pipeline did not curate directions.

- 2 H(+) + 3 H2O + 3 NADP(+) + hydrogen selenide ⇌ 5 H(+) + selenous acid + 3 NADPH in the intracellular. Hydrogen selenide:NADP+ oxidoreductase (EC 1.8.1.2, 1.8.1.9), encoded by BMS_1486 or BMS_3184.
- diphosphate(3-) + AMP + Sem-tRNA(Met) ⇌ L-selenomethionine + ATP + tRNA(Met) in the intracellular. Selenomethionine:tRNAMet ligase (AMP-forming) (EC 6.1.1.10), encoded by BMS_0934.
- 5 H(+) + L-selenomethionine + tetrahydropteroyltri-L-glutamate(4-) ⇌ 5 H(+) + selenohomocysteine + 5-methyltetrahydropteroyltri-L-glutamate(4-) in the intracellular. 5-methyltetrahydropteroyltri-L-glutamate:L-selenohomocysteine Se-methyltransferase (EC 2.1.1.13, 2.1.1.14), encoded by BMS_0311.
- 2 H(+) + NH4(+) + pyruvate + selenohomocysteine ⇌ 2 H(+) + L-selenocystathionine + H2O in the intracellular. Selenocystathionine L-homocysteine-lyase (deaminating) (EC 4.4.1.8), encoded by MetaCyc_GJBX_2863_MONOMER.
- H(+) + L-alanine zwitterion + an oxidized electron acceptor + hydrogen selenide ⇌ AH2 + L-selenocysteine zwitterion in the intracellular. L-selenocysteine selenide-lyase (L-alanine-forming) (EC 4.4.1.16), encoded by BMS_1240 or MetaCyc_GJBX_3099_MONOMER.
- H2O + Se-methyl-L-selenocysteine zwitterion ⇌ NH4(+) + pyruvate + methylselenol in the intracellular. Se-methyl-L-selenocysteine methaneselenol-lyase (deaminating; pyruvate-forming) (EC 4.4.1.16), encoded by BMS_1240.
- 2 H2O + 2 NADP(+) + methylselenol ⇌ 2 H(+) + Methylselenic acid + 2 NADPH in the intracellular. methaneselenol:NADP+ oxidoreductase (EC 1.8.1.9), encoded by BMS_1486 or BMS_3184.

Genes: BMS_1486, BMS_3184, BMS_0934, BMS_1240, MetaCyc_GJBX_3099_MONOMER, BMS_0311, MetaCyc_GJBX_2863_MONOMER